Purine metabolism in Gardnerella vaginalis
Subsystem of 2702.164 (emmamglass/bacterialvaginosis_interactions), a genome-scale metabolic model of Gardnerella vaginalis. It holds 60 reactions and 56 genes.
The model file names no subsystems; reactions are grouped by the subsystem or pathway that their identifiers have in BiGG, VMH, KEGG or MetaCyc, so a group may be only a fragment of its pathway.
The model names genes by KEGG entries, such as gak:X907_0578. These are probably homologs, not this organism's own genes.

1. Sulfate Adenylyltransferase (rxn33490_c), EC 2.7.7.4
   PPi + APS → ATP + Sulfate  (cytosol)
   Genes: gak:X907_0578 or rpe:RPE_1761 or rpd:RPD_1153 or azt:TSH58p_03810 or pmob:HG718_01310 or abq:ABAZ39_06030

2. Adenylylsulfate Kinase (rxn27688_c), EC 2.7.1.25
   ATP + APS ⇌ 3-phosphoadenylylsulfate + ADP + H+  (cytosol)
   Genes: gak:X907_0578 or rpe:RPE_1761 or rpd:RPD_1153 or azt:TSH58p_03810 or pmob:HG718_01310 or abq:ABAZ39_06030

3. 1-(5'-Phosphoribosyl)-5-Amino-4-Imidazolecarboxamide:Pyrophosphate Phosphoribosyltransferase (rxn03039_c), EC 2.4.2.7
   5-Amino-4-imidazolecarboxyamide + PRPP → AICAR + PPi + H+  (cytosol)
   Genes: gvg:HMPREF0421_20854 or psl:Psta_3613 or syf:Synpcc7942_2454

4. 10-Formyltetrahydrofolate:5'-phosphoribosyl-5-amino-4- (rxn27692_c), EC 2.1.2.3
   10-Formyltetrahydrofolate + AICAR ⇌ Tetrahydrofolate + FAICAR  (cytosol)
   Genes: gvh:HMPREF9231_0718

5. Phosphoribosylglycinamide Formyltransferase (rxn32750_c), EC 2.1.2.2
   10-Formyltetrahydrofolate + GAR ⇌ H+ + Tetrahydrofolate + N-Formyl-GAR  (cytosol)
   Genes: gvg:HMPREF0421_20872

6. Phosphoribosylformylglycinamidine Synthase (rxn32174_c), EC 6.3.5.3
   N-Formyl-GAR + H2O + ATP + L-Glutamine → ADP + Phosphate + L-Glutamate + H+ + 5'-Phosphoribosylformylglycinamidine  (cytosol)
   Genes: gvh:HMPREF9231_0694

7. Phosphoribosylformylglycinamidine Cyclo-Ligase (rxn32851_c), EC 6.3.3.1
   5'-Phosphoribosylformylglycinamidine + ATP ⇌ ADP + Phosphate + H+ + AIR  (cytosol)
   Genes: ruk:A4V00_16220 or clt:CM240_2724 or erm:EYR00_11420 or bpro:PMF13cell1_05378 or gva:HMPREF0424_1033

8. 5-Amino-1-(5-Phospho-D-Ribosyl)Imidazole:Carbon-Dioxide Ligase (Adp-Forming) (rxn05114_c), EC 6.3.4.18
   AIR + ATP + H2CO3 → 5-phosphoribosyl-5-carboxyaminoimidazole + ADP + Phosphate + 2 H+  (cytosol)
   Genes: gvg:HMPREF0421_20882

9. IMP 1,2-hydrolase (decyclizing) (rxn30710_c), EC 2.1.2.3, 3.5.4.10
   FAICAR → IMP + H2O  (cytosol)
   Genes: gvh:HMPREF9231_0718

10. IMP dehydrogenase (rxn27944_c), EC 1.1.1.205
   H2O + NAD + IMP ⇌ XMP + NADH + H+  (cytosol)
   Genes: gvh:HMPREF9231_0768 or gvg:HMPREF0421_20943

11. Gmp Synthetase (rxn27919_c), EC 6.3.4.1, 6.3.5.2
   ATP + NH3 + XMP → PPi + AMP + 3 H+ + GMP  (cytosol)
   Genes: gvh:HMPREF9231_0973

12. Guanylate Kinase (rxn32176_c), EC 2.7.4.8
   ATP + H+ + GMP ⇌ ADP + GDP  (cytosol)
   Genes: gvg:HMPREF0421_20760

13. 5'-AMP nucleotidase (rxn30908_c), EC 3.1.3.5
   H2O + GMP ⇌ Phosphate + Guanosine  (cytosol)
   Genes: bih:BIP78_1623

14. Guanosine ribohydrolase (rxn15229_c), EC 3.2.2.1
   Guanosine + H2O ⇌ Guanine + beta-D-Ribofuranose  (cytosol)
   Genes: gvg:HMPREF0421_21146 or gvh:HMPREF9231_1032 or gva:HMPREF0424_1044

15. Diphosphate 5-Phospho-Alpha-D-Ribosyltransferase (rxn32386_c), EC 2.4.2.22, 2.4.2.7, 2.4.2.8
   PRPP + Guanine → GMP + PPi + H+  (cytosol)
   Genes: gvg:HMPREF0421_20854 or gvh:HMPREF9231_0433 or psl:Psta_3613 or syf:Synpcc7942_2454 or gvg:HMPREF0421_20441

16. Inosinase (rxn37600_c), EC 3.2.2.1, 3.2.2.2
   Inosine + H2O ⇌ HYXN + beta-D-Ribofuranose  (cytosol)
   Genes: gvg:HMPREF0421_21146 or gvh:HMPREF9231_1032 or gva:HMPREF0424_1044

17. Hypoxanthine Phosphoribosyltransferase (rxn32969_c), EC 2.4.2.8
   PRPP + HYXN → PPi + H+ + IMP  (cytosol)
   Genes: gvg:HMPREF0421_20441

18. ADENYLOSUCCINATE-SYNTHASE-RXN (rxn27686_c), EC 6.3.4.4
   GTP + L-Aspartate + IMP → Phosphate + GDP + 2 H+ + Adenylosuccinate  (cytosol)
   Genes: gvh:HMPREF9231_1337

19. 6-N-(1,2-dicarboxyethyl)AMP AMP-lyase (rxn27708_c), EC 4.3.2.2
   Adenylosuccinate ⇌ AMP + Fumarate  (cytosol)
   Genes: gvh:HMPREF9231_0908

20. 6-N-(1,2-Dicarboxyethyl)Amp Amp-Lyase (rxn35698_c), EC 4.3.2.2
   SAICAR ⇌ Fumarate + AICAR  (cytosol)
   Genes: gvh:HMPREF9231_0908

21. 5'-AMP nucleotidase (rxn30907_c), EC 3.1.3.5, 3.1.3.99
   H2O + IMP ⇌ Phosphate + Inosine  (cytosol)
   Genes: bih:BIP78_1623

22. N-Ribosyladenine Ribohydrolase (rxn37586_c), EC 3.2.2.1, 3.2.2.7
   Adenosine + H2O ⇌ Adenine + beta-D-Ribofuranose  (cytosol)
   Genes: gvg:HMPREF0421_21146 or gvh:HMPREF9231_1032 or gva:HMPREF0424_1044

23. ADENPRIBOSYLTRAN-RXN (rxn38024_c), EC 2.4.2.7, 2.4.2.8
   PRPP + Adenine → PPi + AMP + H+  (cytosol)
   Genes: gvg:HMPREF0421_20854 or psl:Psta_3613 or syf:Synpcc7942_2454 or gvg:HMPREF0421_20441

24. Amp Phosphoribohydrolase (rxn15018_c), EC 3.2.2.4
   H2O + AMP ⇌ alpha-D-Ribose 5-phosphate + Adenine  (cytosol)
   Genes: prag:EKN56_03970

25. GMP synthase (rxn38134_c), EC 6.3.5.2
   H2O + ATP + L-Glutamine + XMP → PPi + AMP + L-Glutamate + 3 H+ + GMP  (cytosol)
   Genes: gvh:HMPREF9231_0973

26. Xanthosine 5'-Phosphate Phosphohydrolase (rxn33762_c), EC 3.1.3.5
   H2O + XMP → Phosphate + Xanthosine  (cytosol)
   Genes: bih:BIP78_1623

27. RXN0-363 (rxn32246_c), EC 3.2.2.1, 3.2.2.8
   Xanthosine + H2O ⇌ D-Ribose + XAN  (cytosol)
   Genes: gvg:HMPREF0421_21146 or gvh:HMPREF9231_1032 or gva:HMPREF0424_1044

28. Xmp:Pyrophosphate Phosphoribosyltransferase (rxn33365_c), EC 2.4.2.22, 2.4.2.8
   PRPP + XAN → PPi + H+ + XMP  (cytosol)
   Genes: gvh:HMPREF9231_0433 or gvg:HMPREF0421_20441

29. 3.6.4.9-RXN (rxn38233_c), EC 3.6.1.15, 3.6.1.3, 3.6.1.5
   H2O + ATP → ADP + Phosphate + H+  (cytosol)
   Genes: cki:Calkr_2296 or cnk:EG343_20690 or cmq:B840_02390

30. 5-carboxyamino-1-(5-phospho-D-ribosyl)imidazole carboxymutase (rxn05115_c), EC 5.4.99.18
   5'-Phosphoribosyl-4-carboxy-5-aminoimidazole → 5-phosphoribosyl-5-carboxyaminoimidazole + H+  (cytosol)
   Genes: gvg:HMPREF0421_20883

31. GTP:pyruvate 2-O-phosphotransferase (rxn35442_c), EC 2.7.1.40
   GDP + Phosphoenolpyruvate + H+ ⇌ GTP + Pyruvate  (cytosol)
   Genes: gvg:HMPREF0421_20976

32. dATP:pyruvate O2-phosphotransferase (rxn35430_c), EC 2.7.1.40
   dGDP + Phosphoenolpyruvate + H+ ⇌ Pyruvate + dGTP  (cytosol)
   Genes: gvg:HMPREF0421_20976

33. dATP:pyruvate 2-O-phosphotransferase (rxn35439_c), EC 2.7.1.40
   dADP + Phosphoenolpyruvate + H+ ⇌ dATP + Pyruvate  (cytosol)
   Genes: gvg:HMPREF0421_20976

34. dGTP triphosphohydrolase (rxn01352_c), EC 3.1.5.1
   dGTP + H2O ⇌ Deoxyguanosine + Triphosphate + H+  (cytosol)
   Genes: gvg:HMPREF0421_20910

35. 2'-Deoxyguanosine 5'-triphosphate diphosphohydrolase (rxn32974_c), EC 3.6.1.-, 3.6.1.19
   H2O + dGTP → PPi + 2 H+ + dGMP  (cytosol)
   Genes: gvh:HMPREF9231_1158 or cst:CLOST_0588

36. Dgmp Phosphotransferase (rxn32939_c), EC 2.7.4.12, 2.7.4.8
   dGMP + ATP + H+ ⇌ ADP + dGDP  (cytosol)
   Genes: gvg:HMPREF0421_20760

37. 2'-Deoxyguanosine 5'-diphosphate:oxidized-thioredoxin (rxn30429_c), EC 1.17.4.1
   GDP + trdrd ⇌ H2O + dGDP + trdox  (cytosol)
   Genes: jpo:G7058_09485 or gva:HMPREF0424_0176 or mev:Metev_0772 or gvh:HMPREF9231_0189

38. 2'-Deoxyadenosine 5'-diphosphate:oxidized-thioredoxin (rxn30428_c), EC 1.17.4.1
   ADP + trdrd ⇌ H2O + dADP + trdox  (cytosol)
   Genes: jpo:G7058_09485 or gva:HMPREF0424_0176 or mev:Metev_0772 or gvh:HMPREF9231_0189

39. Atp:Damp Phosphotransferase (rxn32473_c), EC 2.7.4.11, 2.7.4.3
   dAMP + ATP + H+ ⇌ ADP + dADP  (cytosol)
   Genes: gvg:HMPREF0421_21262

40. 2'-Deoxyguanosine 5'-monophosphate phosphohydrolase (rxn32378_c), EC 3.1.3.5
   H2O + dGMP → Phosphate + Deoxyguanosine  (cytosol)
   Genes: bih:BIP78_1623

41. Phosphoribosylaminoimidazole-Succinocarboxamide Synthetase (rxn37546_c), EC 6.3.2.6
   ATP + L-Aspartate + 5'-Phosphoribosyl-4-carboxy-5-aminoimidazole → ADP + Phosphate + 2 H+ + SAICAR  (cytosol)
   Genes: gvh:HMPREF9231_0695

42. P1,P4-Bis(5'-nucleosyl)-tetraphosphate nucleotidohydrolase (rxn02020_c), EC 3.6.1.17
   XppppX + H2O → XTP + H+ + XMP  (cytosol)
   Genes: pas:Pars_2202

43. XTP pyrophosphohydrolase (rxn01962_c), EC 3.6.1.-, 3.6.1.19, 3.6.1.66
   XTP + H2O → PPi + 2 H+ + XMP  (cytosol)
   Genes: gvh:HMPREF9231_1158 or cst:CLOST_0588

44. Bis(5'-Nucleosyl)-Tetraphosphatase (Asymmetrical) (rxn32324_c), EC 3.6.1.17
   GppppG + H2O → GTP + H+ + GMP  (cytosol)
   Genes: pas:Pars_2202

45. Adenylate Cyclase, Nucleus (rxn35429_c), EC 4.6.1.1
   ATP → cAMP + PPi + H+  (cytosol)
   Genes: aba:Acid345_2395 or arp:NIES39_A07050 or lfs:HFV01_24045 or ter:Tery_3412

46. Guanylate Cyclase, Nucleus (rxn35443_c), EC 4.6.1.1, 4.6.1.2
   GTP → cGMP + PPi + H+  (cytosol)
   Genes: aba:Acid345_2395 or arp:NIES39_A07050 or lfs:HFV01_24045 or ter:Tery_3412

47. Glutamine Ribosylpyrophosphate 5-Phosphate Amidotransferase (rxn28100_c), EC 2.4.2.14
   H2O + L-Glutamine + PRPP → 5-Phosphoribosylamine + PPi + L-Glutamate + H+  (cytosol)
   Genes: gvg:HMPREF0421_20875

48. Phosphoribosylglycinamide Synthetase (rxn27916_c), EC 6.3.4.13
   ATP + Glycine + 5-Phosphoribosylamine → GAR + ADP + Phosphate + H+  (cytosol)
   Genes: gvg:HMPREF0421_20877

49. 2'-Deoxyinosine-5'-triphosphate pyrophosphohydrolase (rxn02518_c), EC 3.6.1.-, 3.6.1.19
   dITP + H2O → dIMP + PPi + 2 H+  (cytosol)
   Genes: gvh:HMPREF9231_1158 or cst:CLOST_0588

50. GTP diphosphohydrolase (diphosphate-forming) (rxn33568_c), EC 3.6.1.19, 3.6.1.8
   H2O + GTP → PPi + 2 H+ + GMP  (cytosol)
   Genes: gvh:HMPREF9231_1158 or cst:CLOST_0588

51. Inosine 5'-triphosphate pyrophosphohydrolase (rxn32148_c), EC 3.6.1.-, 3.6.1.19, 3.6.1.8
   ITP + H2O → PPi + 2 H+ + IMP  (cytosol)
   Genes: gvh:HMPREF9231_1158 or cst:CLOST_0588

52. Gtp Diphosphokinase (rxn33193_c), EC 2.7.6.5
   ATP + GTP ⇌ Guanosine 5'-triphosphate,3'-diphosphate + AMP + 2 H+  (cytosol)
   Genes: gvh:HMPREF9231_0928 or gvg:HMPREF0421_21112

53. Guanosine-5'-Triphosphate,3'-Diphosphate Pyrophosphatase (rxn33412_c), EC 3.6.1.11, 3.6.1.40
   H2O + Guanosine 5'-triphosphate,3'-diphosphate → Phosphate + H+ + Guanosine 3',5'-bis(diphosphate)  (cytosol)
   Genes: gvg:HMPREF0421_20721

54. Guanosine-3',5'-bis(diphosphate) 3'-pyrophosphohydrolase (rxn33062_c), EC 3.1.7.2
   Guanosine 3',5'-bis(diphosphate) + H2O → PPi + GDP  (cytosol)
   Genes: gvh:HMPREF9231_0928

55. Adenylokinase (rxn27685_c), EC 2.7.4.3
   ATP + AMP + H+ ⇌ 2 ADP  (cytosol)
   Genes: gvg:HMPREF0421_21262

56. 5'-Nucleotidase (rxn31973_c), EC 3.1.3.5
   H2O + AMP → Phosphate + Adenosine  (cytosol)
   Genes: bih:BIP78_1623

57. 2'-Deoxyadenosine 5'-monophosphate phosphohydrolase (rxn33474_c), EC 3.1.3.5
   H2O + dAMP → Deoxyadenosine + Phosphate  (cytosol)
   Genes: bih:BIP78_1623

58. APS:ATP adenylyltransferase (rxn35431_c), EC 2.7.7.53
   ATP + APS → Sulfate + H+ + AppppA  (cytosol)
   Genes: sta:STHERM_c10710

59. P1,P4-Bis(5'-Adenosyl)-Tetraphosphate Adenylohydrolase (rxn00133_c), EC 3.6.1.17, 3.6.1.61
   AppppA + H2O ⇌ ATP + AMP + H+  (cytosol)
   Genes: pas:Pars_2202

60. ADP:ATP adenylyltransferase (rxn35428_c), EC 2.7.7.53
   ATP + ADP → Phosphate + H+ + AppppA  (cytosol)
   Genes: sta:STHERM_c10710